Pathway: Two-component system - Streptomyces noursei ATCC 11455
KEGG pathway snr02020
Organism: Streptomyces noursei ATCC 11455 (Prokaryotes > Bacteria > Actinomycetota > Streptomyces)
Derived from the reference map by orthology, which does not show that the pathway is active here.
Class: Environmental Information Processing > Signal transduction

Interactions and regulation (reference wiring, genes placed by orthology):
  Key: -> activation, -| inhibition, => induced expression, =| repressed expression, --- binding, -+- dissociation, ..> indirect effect, -/- lost interaction, ... state change.
  Orthophosphate is linked to SNOUR_18220 [senX3] (relation type not given)
  SNOUR_18220 [senX3] -> regX3 (phosphorylation)
  regX3 => strK; pstS/SNOUR_18565 [pstS]; SNOUR_18220 [senX3]
  Potassium cation -> SNOUR_02590 [kdpD] group (SNOUR_02590 [kdpD], SNOUR_02620 [kdpD], SNOUR_04295 [kdpD], SNOUR_12300 [kdpD], SNOUR_39915 [kdpD], SNOUR_39950 [kdpD])
  SNOUR_02590 [kdpD] group -> SNOUR_02615 [kdpE]/SNOUR_12295 [kdpE] (phosphorylation)
  SNOUR_02615 [kdpE]/SNOUR_12295 [kdpE] => SNOUR_02600 [kdpA]/SNOUR_12325 [kdpA]/SNOUR_39940 [kdpA]; SNOUR_02605 [kdpB] group (SNOUR_02605 [kdpB], SNOUR_12320 [kdpB], SNOUR_38320 [kdpB], SNOUR_39935 [kdpB]); SNOUR_02610 [kdpC]/SNOUR_12315 [kdpC]/SNOUR_39930 [kdpC]
  SNOUR_15840 [desK]/SNOUR_28760 [desK] -> desR/SNOUR_28755 [desR] (phosphorylation)
  SNOUR_14355 [mprB]/SNOUR_14575 [mprB]/SNOUR_18345 [mprB] -> SNOUR_14360 [mprA]/SNOUR_14570 [mprA]/SNOUR_18350 [mprA] (phosphorylation)
  SNOUR_14360 [mprA]/SNOUR_14570 [mprA]/SNOUR_18350 [mprA] => SNOUR_15740 [pepD]/SNOUR_18355 [pepD]/SNOUR_20385 [pepD]
  CO is linked to SNOUR_20640 [devS]/SNOUR_38750 [devS] (relation type not given)
  SNOUR_20640 [devS]/SNOUR_38750 [devS] -> SNOUR_21580 [devR]/SNOUR_38745 [devR] (phosphorylation)
  Nitric oxide is linked to SNOUR_20640 [devS]/SNOUR_38750 [devS] (relation type not given)
  Oxygen is linked to SNOUR_41265 [prrB] (relation type not given)
  SNOUR_41265 [prrB] -> SNOUR_41260 [prrA] (phosphorylation)
  SNOUR_09195 [mtrB] group (SNOUR_09195 [mtrB], SNOUR_16740 [mtrB], SNOUR_25460 [mtrB], SNOUR_26040 [mtrB]) -> mtrA (phosphorylation)
  mtrA => dnaA
  glnD -> SNOUR_13665 [glnB]

Genes:
  strK (SNOUR_04075): Streptomycin-6-phosphate phosphatase [K01077; EC 3.1.3.1]
  SNOUR_06125: alkaline phosphatase [K01113; EC 3.1.3.1]
  SNOUR_18220: histidine kinase [K07768; EC 2.7.13.3]
  regX3 (SNOUR_18215): two-component regulatory protein [K07776]
  SNOUR_18565: putative high-affinity phosphate-binding protein [K02040]
  pstS (SNOUR_32580): Phosphate-binding protein pstS 3 [K02040]
  whiG (SNOUR_13570): sigma factor [K02405]
  SNOUR_02590: osmosensitive K channel His kinase sensor [K07646; EC 2.7.13.3]
  SNOUR_02620: Sensor protein KdpD [K07646; EC 2.7.13.3]
  SNOUR_04295: osmosensitive K channel His kinase sensor [K07646; EC 2.7.13.3]
  SNOUR_12300: Sensor protein KdpD [K07646; EC 2.7.13.3]
  SNOUR_39915: osmosensitive K+ channel histidine kinase [K07646; EC 2.7.13.3]
  SNOUR_39950: sensory histidine kinase in two-component regulatory system wtih KdpE [K07646; EC 2.7.13.3]
  SNOUR_02615: Transcriptional regulatory protein KdpE [K07667]
  SNOUR_12295: Transcriptional regulatory protein KdpE [K07667]
  SNOUR_02600: Potassium-transporting ATPase A chain [K01546]
  SNOUR_12325: Potassium-transporting ATPase A chain [K01546]
  SNOUR_39940: Potassium-transporting ATPase A chain [K01546]
  SNOUR_02605: Potassium-transporting ATPase B chain [K01547; EC 7.2.2.6]
  SNOUR_12320: Potassium-transporting ATPase B chain [K01547; EC 7.2.2.6]
  SNOUR_38320: Potassium-transporting ATPase B chain [K01547; EC 7.2.2.6]
  SNOUR_39935: Potassium-transporting ATPase B chain [K01547; EC 7.2.2.6]
  SNOUR_02610: cation transport system component [K01548]
  SNOUR_12315: Potassium-transporting ATPase C chain [K01548]
  SNOUR_39930: putative high-affinity potassium transport system [K01548]
  SNOUR_30725: cytochrome c oxidase subunit XV assembly protein [K02259; EC 1.17.99.9]
  SNOUR_14355: two-component system sensor kinase [K07653; EC 2.7.13.3]
  SNOUR_14575: periplasmic sensor signal transduction histidine kinase [K07653; EC 2.7.13.3]
  SNOUR_18345: integral membrane sensor signal transduction histidine kinase [K07653; EC 2.7.13.3]
  SNOUR_14360: two-component system response regulator [K07669]
  SNOUR_14570: Response regulator MprA [K07669]
  SNOUR_18350: Response regulator MprA [K07669]
  SNOUR_15740: serine protease [K08372; EC 3.4.21.-]
  SNOUR_18355: protease [K08372; EC 3.4.21.-]
  SNOUR_20385: peptidase S1 and S6 chymotrypsin/Hap [K08372; EC 3.4.21.-]
  SNOUR_09195: two-component system sensor kinase [K07654; EC 2.7.13.3]
  SNOUR_16740: putative two-component system sensor kinase [K07654; EC 2.7.13.3]
  SNOUR_25460: integral membrane sensor signal transduction histidine kinase [K07654; EC 2.7.13.3]
  SNOUR_26040: histidine kinase [K07654; EC 2.7.13.3]
  mtrA (SNOUR_25455): two-component regulator [K07670]
  dnaA (SNOUR_21230): Chromosomal replication initiator protein DnaA [K02313]
  SNOUR_41265: histidine kinase [K07655; EC 2.7.13.3]
  SNOUR_41260: winged helix family two component transcriptional regulator [K07671]
  SNOUR_09685: dipeptidase [K08641; EC 3.4.13.22]
  SNOUR_34330: D-alanyl-D-alanine dipeptidase [K08641; EC 3.4.13.22]
  SNOUR_29220: hypothetical protein [K18353]
  SNOUR_03855: lantibiotic dehydratase domain-containing protein [K20483; EC 3.13.2.4]
  SNOUR_26775: thiopeptide-type bacteriocin biosynthesis protein [K20483; EC 3.13.2.4]
  SNOUR_32455: putative dehydratase [K20483; EC 3.13.2.4]
  SNOUR_26770: Lanthionine synthetase C-like protein [K20484; EC 3.13.2.4]
  SNOUR_32460: Lanthionine synthetase C-like protein [K20484; EC 3.13.2.4]
  SNOUR_10735: citrate (Pro-3S)-lyase beta subunit [K01644; EC 4.1.3.34]
  mcl2 (SNOUR_21925): (3S)-malyl-CoA thioesterase [K01644; EC 4.1.3.34]
  SNOUR_15125: NAD-dependent malic enzyme [K00027; EC 1.1.1.38]
  SNOUR_25740: NAD-dependent malic enzyme [K00027; EC 1.1.1.38]
  algD (SNOUR_37270): GDP-mannose 6-dehydrogenase [K00066; EC 1.1.1.132]
  SNOUR_02810: LuxR family two component transcriptional regulator [K07684]
  SNOUR_15840: two-component system sensor kinase [K07778; EC 2.7.13.3]
  SNOUR_28760: two-component system sensor kinase [K07778; EC 2.7.13.3]
  desR (SNOUR_15835): Transcriptional regulatory protein desR [K07693]
  SNOUR_28755: two-component system response regulator [K07693]
  SNOUR_20640: two-component system sensor kinase [K07682; EC 2.7.13.3]
  SNOUR_38750: GAF sensor signal transduction histidine kinase [K07682; EC 2.7.13.3]
  SNOUR_21580: Transcriptional regulatory protein DevR (DosR) [K07695]
  SNOUR_38745: Transcriptional regulatory protein DevR (DosR) [K07695]
  SNOUR_16285: Flp/Fap pilin component [K02651]
  SNOUR_16325: Flp pilus assembly protein CpaB [K02279]
  SNOUR_16320: response regulator receiver protein [K02282]
  SNOUR_00360: ATP/GTP-binding protein [K02283; EC 7.4.2.8]
  SNOUR_16305: putative Type II/IV secretory protein [K02283; EC 7.4.2.8]
  SNOUR_19530: Putative conjugal transfer protein [K02283; EC 7.4.2.8]
  SNOUR_00365: integral membrane protein [K12510]
  SNOUR_16300: putative integral membrane protein [K12510]
  SNOUR_19525: putative type II secretion system F protein [K12510]
  SNOUR_00370: integral membrane protein [K12511]
  SNOUR_16295: integral membrane protein [K12511]
  SNOUR_19520: type II secretion system F domain-containing protein [K12511]
  glnD (SNOUR_13660): UTP--GlnB (protein PII) uridylyltransferase, GlnD [K00990; EC 2.7.7.59]
  SNOUR_13665: nitrogen regulatory protein P-II family [K04751]
  SNOUR_08665: glutamine synthetase [K01915; EC 6.3.1.2]
  SNOUR_29255: putative glutamine synthetase 2 [K01915; EC 6.3.1.2]
  glnB (SNOUR_29385): Glutamine synthetase 2 [K01915; EC 6.3.1.2]
  SNOUR_29410: Glutamine synthetase 1 [K01915; EC 6.3.1.2]
  SNOUR_32350: glutamine synthetase [K01915; EC 6.3.1.2]
  SNOUR_09065: Putative acyltransferase [K00626; EC 2.3.1.9]
  SNOUR_14640: putative acetyl-CoA acetyltransferase [K00626; EC 2.3.1.9]
  SNOUR_24970: 3-ketoacyl-CoA thiolase [K00626; EC 2.3.1.9]
  SNOUR_34140: acetyl-CoA acetyltransferase [K00626; EC 2.3.1.9]
  SNOUR_08105: aerobic C4-dicarboxylate transporter [K11103]
  SNOUR_14465: sodium:dicarboxylate symporter [K11103]
  SNOUR_05420: cytochrome C3-like (NiFe) hydrogenase small subunit [K06282; EC 1.12.99.6]
  SNOUR_05415: cytochrome C3-like (NiFe) hydrogenase large subunit [K06281; EC 1.12.99.6]
  SNOUR_02340: cyclic nucleotide-binding protein [K10914]
  SNOUR_10310: Crp/Fnr family transcriptional regulator [K10914]
  crp (SNOUR_19600): Global transcriptional regulator [K10914]
  glsA (SNOUR_15230): L-glutaminase [K01425; EC 3.5.1.2]
  SNOUR_20655: cytochrome bd-type quinol oxidase, subunit 1 [K00425; EC 7.1.1.7]
  cydB (SNOUR_20650): Cytochrome d ubiquinol oxidase subunit 2 [K00426; EC 7.1.1.7]
  SNOUR_14795: putative protein-tyrosine phosphatase [K25307; EC 3.1.3.48]
  ptpA (SNOUR_20725): Low molecular weight protein-tyrosine-phosphatase [K25307; EC 3.1.3.48]
  SNOUR_37440: glycoside hydrolase family protein [K01179; EC 3.2.1.4]
